Organism: Saccharomyces cerevisiae
Category: Metabolite Pathway / Metabolic

## Summary
The biosynthesis of cardiolipin (CL) begins in the endoplasmic reticulum. Glycerone phosphate interacts with an NADPH resulting in the release of NADP and glycerol 3-phosphate. Glycerol 3-phosphate reacts with glycerol-3-phosphate O-acyltransferase resulting in the release of 1-acyl-sn-glycerol 3-phosphate (lysophosphatidic acid or LysoPA). The resulting compound reacts with an acyl-CoA via lysophosphatidate acyltransferase, resulting in the release of a phosphatidic acid (PA or 1,2-diacyl-sn-glycerol 3-phosphate). Phosphatidic acid is transported to the mitochondrial outer membrane. Once in, it gets transported into the mitochondrial inner membrane. The phosphatidic acid reacts with cytidine triphosphate through a phosphatidate cytidyltransferase resulting in the release of a CDP-diacylglycerol (CDP-DG). The resulting compound reacts with a glycerol 3-phosphate through a CDP-diacylglycerol-glycerol-3-phosphate 3-phosphatidyltransferase resulting in the release of cytidine monophosphate and phosphatidylglycerophosphate (PGP). PGP reacts with phosphatidylglycerophosphatase GEP4 resulting in the release of phosphatidylglycerol (PG). PG reacts with a CDP-DG through a cardiolipin synthase resulting in the release of CL and cytidine monophosphate. Cardiolipin remodelling begins with the removal of an acyl chain to form 1-monolysocardiolipin (1-MLCL) via the lipase Cld1p. This is followed by the enzyme Taz1p transferring an acyl chain from a phospholipid (e.g. phosphatidylcholine) to reform cardiolipin.

## Reactions and transport
1. Hydrogen Ion + Glycerone phosphate + NADPH => NADP + Glycerol 3-phosphate
2. (2E)-Hexadecenoyl-CoA + Glycerol 3-phosphate => Coenzyme A + 1-palmitoylglycerol 3-phosphate; catalyst: Glycerol-3-phosphate O-acyltransferase (GPT2, SCT1)
3. Palmityl-CoA + 1-palmitoylglycerol 3-phosphate => Coenzyme A + PA(14:1(11Z)/14:1(9Z)); catalyst: oleoyl-CoA: lysophosphatidate acyltransferase (LOA1, ALE1, TGL4, SLC1, TGL5)
4. Transport: PA(14:1(11Z)/14:1(9Z)) [Mitochondrial Outer Membrane] => PA(14:1(11Z)/14:1(9Z)) [Inner Membrane]; transporter: Ups1/Mdm35p heterodimer (UPS1, MDM35)
5. Transport: PA(14:1(11Z)/14:1(9Z)) [Endoplasmic Reticulum] => PA(14:1(11Z)/14:1(9Z)) [Mitochondrial Outer Membrane]; transporter: ERMES COMPLEX (MMM1, MDM12, MDM10, MDM34)
6. PA(14:1(11Z)/14:1(9Z)) + Cytidine triphosphate + Hydrogen Ion => CDP-DG(14:1(11Z)/14:1(9Z)) + Pyrophosphate; catalyst: Phosphatidate cytidylyltransferase (CDS1, TAM41); EC 2.7.7.41
7. CDP-DG(14:1(11Z)/14:1(9Z)) + Glycerol 3-phosphate => Cytidine monophosphate + PGP(16:0/16:0) + Hydrogen Ion; catalyst: CDP-diacylglycerol--glycerol-3-phosphate 3-phosphatidyltransferase (PGS1); EC 2.7.8.5
8. Water + PGP(16:0/16:0) => PG(16:0/16:0) + Phosphate; catalyst: Phosphatidylglycerophosphatase GEP4, mitochondrial (GEP4); EC 3.1.3.27
9. CDP-DG(18:1(9Z)/20:1(13Z)) + PG(16:0/16:0) => Cytidine monophosphate + CL(14:1(11Z)/14:1(9Z)/18:1(9Z)/20:1(13Z)) + Hydrogen Ion; catalyst: Cardiolipin synthase (CMP-forming) (CRD1); EC 2.7.8.41
10. CL(14:1(11Z)/14:1(9Z)/18:1(9Z)/20:1(13Z)) => CL(14:1(11Z)/14:1(9Z)/18:1(9Z)/20:1(13Z)) (the change is not specified)
11. CL(14:1(11Z)/14:1(9Z)/18:1(9Z)/20:1(13Z)) => 1-MLCL(0:0/16:0/16:0/16:0); catalyst: lipase Cldp1 (CENPK1137D_3078)
12. 1-MLCL(0:0/16:0/16:0/16:0) => 2-MLCL(16:0/16:0/16:0/0:0)
13. 2-MLCL(16:0/16:0/16:0/0:0) => 2-MLCL(16:0/16:0/16:0/0:0) (the change is not specified)
14. 2-MLCL(16:0/16:0/16:0/0:0) => CL(14:1(11Z)/14:1(9Z)/18:1(9Z)/20:1(13Z)); catalyst: transacylase Taz1p (CENPK1137D_1833)

## Proteins
Glycerol-3-phosphate O-acyltransferase 2 (GPT2, P36148); Glycerol-3-phosphate O-acyltransferase 1 (SCT1, P32784); acyl-CoA:lyso-phospholipid acyltransferase (ALE1, Q08548); Probable 1-acyl-sn-glycerol-3-phosphate acyltransferase (SLC1, P33333); Lipase 4 (TGL4, P36165); Lysophosphatidic acid:oleoyl-CoA acyltransferase 1 (LOA1, Q06508); Lipase 5 (TGL5, Q12043); CDP-diacylglycerol--glycerol-3-phosphate 3-phosphatidyltransferase (PGS1, P25578); Phosphatidate cytidylyltransferase, mitochondrial (TAM41, P53230); Phosphatidylglycerophosphatase GEP4, mitochondrial (GEP4, P38812); Protein UPS1, mitochondrial (UPS1, Q05776); Mitochondrial distribution and morphology protein 34 (MDM34, P53083); Phosphatidate cytidylyltransferase (CDS1, P38221); Mitochondrial distribution and morphology protein 35 (MDM35, O60200); Maintenance of mitochondrial morphology protein 1 (MMM1, P41800); Mitochondrial distribution and morphology protein 10 (MDM10, P18409); Mitochondrial distribution and morphology protein 12 (MDM12, Q92328); Cardiolipin synthase (CMP-forming) (CRD1, Q07560); lipase Cldp1 (CENPK1137D_3078, N1P9W4); transacylase Taz1p (CENPK1137D_1833, N1NWI7)

## Metabolites
(2E)-Hexadecenoyl-CoA; 1-MLCL(0:0/16:0/16:0/16:0); 1-palmitoylglycerol 3-phosphate; 2-MLCL(16:0/16:0/16:0/0:0); CDP-DG(14:1(11Z)/14:1(9Z)); CDP-DG(18:1(9Z)/20:1(13Z)); CL(14:1(11Z)/14:1(9Z)/18:1(9Z)/20:1(13Z)); Coenzyme A; Cytidine monophosphate; Cytidine triphosphate; Glycerol 3-phosphate; Glycerone phosphate; Hydrogen Ion; NADP; NADPH; PA(14:1(11Z)/14:1(9Z)); PG(16:0/16:0); PGP(16:0/16:0); Palmityl-CoA; Phosphate; Pyrophosphate; Water

## References
PMID 8196651, PMID 7961476, PMID 15210723, PMID 7476212, PMID 8789261, PMID 9169874, PMID 11544256, PMID 8196765, PMID 24374639, PMID 7608137, PMID 1332308, PMID 8972579, PMID 8203164

Pathway: Cardiolipin Biosynthesis CL(14:1(11Z)/14:1(9Z)/18:1(9Z)/20:1(13Z)) (SMP0008795, PW009653)